A KEGG organism pathway
Organism: Tardiphaga alba (Prokaryotes > Bacteria > Alphaproteobacteria > Tardiphaga) (part 8 of 8)
Projected from a reference pathway through KEGG orthologs, so not all of it need apply to this organism.

[Further reactions]
  Phenyllactate <=> Phenylpyruvate. Phenyllactate + NADP+ <=> Phenylpyruvate + NADPH + H+ (R01371, EC 1.1.1.237). Catalysed by hydroxycarboxylate dehydrogenase B: RPMA_20140.
  Acyl-[acyl-carrier protein] <=> trans-2,3-Dehydroacyl-[acyl-carrier protein]. Acyl-[acyl-carrier protein] + NADP+ <=> trans-2,3-Dehydroacyl-[acyl-carrier protein] + NADPH + H+ (R01404, EC 1.3.1.10). Catalysed by enoyl-[acyl-carrier protein] reductase I: fabI.
  5-Methylcytosine <=> Thymine. 5-Methylcytosine + H2O <=> Thymine + Ammonia (R01411, EC 3.5.4.1). Catalysed by cytosine/creatinine deaminase: RPMA_05290.
  D-Xylonate <=> 2-Dehydro-3-deoxy-D-xylonate. D-Xylonate <=> 2-Dehydro-3-deoxy-D-xylonate + H2O (R02429, EC 4.2.1.82). Catalysed by xylonate dehydratase: RPMA_11645.
  Cob(I)alamin <=> Cobamide coenzyme. ATP + Cob(I)alamin <=> Triphosphate + Cobamide coenzyme (R01492, EC 2.5.1.17). Catalysed by cob(I)alamin adenosyltransferase: RPMA_04265; cob(I)alamin adenosyltransferase: cobO.
  Deoxycytidine <=> dCMP. dCMP + H2O <=> Deoxycytidine + Orthophosphate (R01664, EC 3.1.3.5, 3.1.3.89). Catalysed by 5'-nucleotidase: RPMA_07075; 5'/3'-nucleotidase: surE; 5'-nucleotidase: RPMA_03475, RPMA_24600.
  Pyridoxal <=> Pyridoxine. Pyridoxine + NADP+ <=> Pyridoxal + NADPH + H+ (R01708, EC 1.1.1.65). Catalysed by pyridoxine 4-dehydrogenase: RPMA_19755.
  Pyridoxal <=> Pyridoxamine. Pyridoxamine + H2O + Oxygen <=> Pyridoxal + Ammonia + Hydrogen peroxide (R01710, EC 1.4.3.5). Catalysed by pyridoxamine 5'-phosphate oxidase: pdxH.
  Pyridoxal <=> Pyridoxine. Pyridoxine + Oxygen <=> Pyridoxal + Hydrogen peroxide (R01711, EC 1.4.3.5). Catalysed by pyridoxamine 5'-phosphate oxidase: pdxH.
  (R)-S-Lactoylglutathione <=> (R)-Lactate. (R)-S-Lactoylglutathione + H2O <=> Glutathione + (R)-Lactate (R01736, EC 3.1.2.6). Catalysed by hydroxyacylglutathione hydrolase: gloB (RPMA_05220), RPMA_27465.
  O-Acetyl-L-homoserine <=> L-Homoserine. Acetyl-CoA + L-Homoserine <=> CoA + O-Acetyl-L-homoserine (R01776, EC 2.3.1.31). Catalysed by homoserine O-acetyltransferase/O-succinyltransferase: RPMA_04060, RPMA_08950, RPMA_13450.
  O-Acetyl-L-homoserine <=> L-Homocysteine. O-Acetyl-L-homoserine + Thiosulfate + Thioredoxin + H+ <=> L-Homocysteine + Sulfite + Thioredoxin disulfide + Acetate (R02026). Catalysed by O-acetylhomoserine (thiol)-lyase: RPMA_16505, RPMA_21045.
  Imidazole-4-acetaldehyde <=> Imidazole-4-acetate. Imidazole-4-acetaldehyde + NAD+ + H2O <=> Imidazole-4-acetate + NADH + H+ (R04065, EC 1.2.1.3). Catalysed by aldehyde dehydrogenase (NAD+): RPMA_08110, RPMA_08120, RPMA_10335.
  N-Methylhistamine <=> Methylimidazole acetaldehyde. N-Methylhistamine + H2O + Oxygen <=> Methylimidazole acetaldehyde + Ammonia + Hydrogen peroxide (R04674, EC 1.4.3.4). Catalysed by monoamine oxidase: RPMA_02060.
  Nicotinamide-beta-riboside <=> Nicotinamide D-ribonucleotide. Nicotinamide D-ribonucleotide + H2O <=> Nicotinamide-beta-riboside + Orthophosphate (R02323, EC 3.1.3.5). Catalysed by 5'-nucleotidase: RPMA_07075; 5'/3'-nucleotidase: surE.
  Nicotinamide D-ribonucleotide <=> NAD+. NAD+ + H2O <=> AMP + Nicotinamide D-ribonucleotide (R00103, EC 3.6.1.22, 3.6.1.9). Catalysed by NAD+ diphosphatase: RPMA_04670; nucleoside triphosphate diphosphatase: RPMA_14865.
  Nicotinamide D-ribonucleotide <=> Nicotinate D-ribonucleotide. Nicotinamide D-ribonucleotide + H2O <=> Nicotinate D-ribonucleotide + Ammonia (R02322, EC 3.5.1.42). Catalysed by nicotinamide-nucleotide amidase: RPMA_14815.
  2-Dehydro-3-deoxy-L-rhamnonate <=> 2,4-Diketo-3-deoxy-L-fuconate. 2-Dehydro-3-deoxy-L-rhamnonate + NAD+ <=> 2,4-Diketo-3-deoxy-L-fuconate + NADH + H+ (R11339, EC 1.1.1.401). Catalysed by 2-dehydro-3-deoxy-L-rhamnonate dehydrogenase (NAD+): RPMA_11635.
  2,4-Diketo-3-deoxy-L-fuconate <=> (S)-Lactate. 2,4-Diketo-3-deoxy-L-fuconate + H2O <=> (S)-Lactate + Pyruvate (R10691, EC 3.7.1.26). Catalysed by 2,4-didehydro-3-deoxy-L-rhamnonate hydrolase: RPMA_04170.
  Deoxyuridine <=> dUMP. dUMP + H2O <=> Deoxyuridine + Orthophosphate (R02102, EC 3.1.3.5, 3.1.3.89). Catalysed by 5'-nucleotidase: RPMA_07075; 5'/3'-nucleotidase: surE; 5'-nucleotidase: RPMA_03475, RPMA_24600.
  (R)-Lactaldehyde <=> Methylglyoxal. (R)-Lactaldehyde + NAD+ <=> Methylglyoxal + NADH + H+ (R02527, EC 1.1.1.79). Catalysed by glyoxylate/hydroxypyruvate reductase: RPMA_06180, RPMA_19740.
  (R)-S-Lactoylglutathione <=> Methylglyoxal. (R)-S-Lactoylglutathione <=> Glutathione + Methylglyoxal (R02530, EC 4.4.1.5). Catalysed by lactoylglutathione lyase: RPMA_14485, RPMA_22300.
  beta-D-Fructose 6-phosphate <=> alpha-D-Glucose 6-phosphate. alpha-D-Glucose 6-phosphate <=> beta-D-Fructose 6-phosphate (R02740, EC 5.3.1.9). Catalysed by transaldolase / glucose-6-phosphate isomerase: RPMA_08565.
  3-Oxoacyl-[acyl-carrier protein] <=> (3R)-3-Hydroxyacyl-[acyl-carrier protein]. (3R)-3-Hydroxyacyl-[acyl-carrier protein] + NADP+ <=> 3-Oxoacyl-[acyl-carrier protein] + NADPH + H+ (R02767, EC 1.1.1.100). Catalysed by 3-oxoacyl-[acyl-carrier protein] reductase: RPMA_00620, RPMA_02610, RPMA_04185, RPMA_07545, fabG, RPMA_14885, RPMA_19380, RPMA_19515, RPMA_25745, RPMA_26360.
  (3R)-3-Hydroxyacyl-[acyl-carrier protein] <=> trans-2,3-Dehydroacyl-[acyl-carrier protein]. (3R)-3-Hydroxyacyl-[acyl-carrier protein] <=> trans-2,3-Dehydroacyl-[acyl-carrier protein] + H2O (R10208, EC 4.2.1.59). Catalysed by 3-hydroxyacyl-[acyl-carrier protein] dehydratase / trans-2-decenoyl-[acyl-carrier protein] isomerase: fabA; 3-hydroxyacyl-[acyl-carrier-protein] dehydratase: fabZ.
  UDP-N-acetylmuramoyl-L-alanine <=> UDP-N-acetylmuramoyl-L-alanyl-D-glutamate. ATP + UDP-N-acetylmuramoyl-L-alanine + D-Glutamate <=> ADP + Orthophosphate + UDP-N-acetylmuramoyl-L-alanyl-D-glutamate (R02783, EC 6.3.2.9). Catalysed by UDP-N-acetylmuramoylalanine--D-glutamate ligase: RPMA_09135.
  UDP-N-acetylmuramoyl-L-alanyl-gamma-D-glutamyl-L-lysine <=> UDPMurNAc(oyl-L-Ala-D-gamma-Glu-L-Lys-D-Ala-D-Ala). ATP + UDP-N-acetylmuramoyl-L-alanyl-gamma-D-glutamyl-L-lysine + D-Alanyl-D-alanine <=> ADP + Orthophosphate + UDPMurNAc(oyl-L-Ala-D-gamma-Glu-L-Lys-D-Ala-D-Ala) (R04573, EC 6.3.2.10). Catalysed by UDP-N-acetylmuramoyl-tripeptide--D-alanyl-D-alanine ligase: RPMA_09125.
  UDPMurNAc(oyl-L-Ala-D-gamma-Glu-L-Lys-D-Ala-D-Ala) <=> MurAc(oyl-L-Ala-D-gamma-Glu-L-Lys-D-Ala-D-Ala)-diphospho-undecaprenol. UDPMurNAc(oyl-L-Ala-D-gamma-Glu-L-Lys-D-Ala-D-Ala) + di-trans,poly-cis-Undecaprenyl phosphate <=> UMP + MurAc(oyl-L-Ala-D-gamma-Glu-L-Lys-D-Ala-D-Ala)-diphospho-undecaprenol (R05629, EC 2.7.8.13). Catalysed by phospho-N-acetylmuramoyl-pentapeptide-transferase: RPMA_09130.
  MurAc(oyl-L-Ala-D-gamma-Glu-L-Lys-D-Ala-D-Ala)-diphospho-undecaprenol <=> Undecaprenyl-diphospho-N-acetylmuramoyl-(N-acetylglucosamine)-L-alanyl-gamma-D-glutamyl-L-lysyl-D-alanyl-D-alanine. MurAc(oyl-L-Ala-D-gamma-Glu-L-Lys-D-Ala-D-Ala)-diphospho-undecaprenol + UDP-N-acetyl-alpha-D-glucosamine <=> Undecaprenyl-diphospho-N-acetylmuramoyl-(N-acetylglucosamine)-L-alanyl-gamma-D-glutamyl-L-lysyl-D-alanyl-D-alanine + UDP (R05662, EC 2.4.1.227). Catalysed by UDP-N-acetylglucosamine--N-acetylmuramyl-(pentapeptide) pyrophosphoryl-undecaprenol N-acetylglucosamine transferase: murG.
  XTP <=> Xanthosine 5'-phosphate. XTP + H2O <=> Xanthosine 5'-phosphate + Diphosphate (R02720, EC 3.6.1.66). Catalysed by XTP/dITP diphosphohydrolase: rdgB.
  5-Hydroxyindoleacetaldehyde <=> Serotonin. Serotonin + H2O + Oxygen <=> 5-Hydroxyindoleacetaldehyde + Ammonia + Hydrogen peroxide (R02908, EC 1.4.3.4). Catalysed by monoamine oxidase: RPMA_02060.
  Pantetheine <=> Pantetheine 4'-phosphate. ATP + Pantetheine <=> ADP + Pantetheine 4'-phosphate (R02971, EC 2.7.1.33). Catalysed by type I pantothenate kinase: RPMA_01055.
  UDP-N-acetylmuramoyl-L-alanine <=> UDP-N-acetylmuramate. ATP + UDP-N-acetylmuramate + L-Alanine <=> ADP + Orthophosphate + UDP-N-acetylmuramoyl-L-alanine (R03193, EC 6.3.2.8). Catalysed by UDP-N-acetylmuramate--alanine ligase: RPMA_09160.
  4-Trimethylammoniobutanal <=> 4-Trimethylammoniobutanoate. 4-Trimethylammoniobutanal + NAD+ + H2O <=> 4-Trimethylammoniobutanoate + NADH + H+ (R03283, EC 1.2.1.3). Catalysed by aldehyde dehydrogenase (NAD+): RPMA_08110, RPMA_08120, RPMA_10335.
  3-Hydroxyphenylacetate <=> 3,4-Dihydroxyphenylacetate. 3-Hydroxyphenylacetate + Oxygen + NADH + H+ <=> 3,4-Dihydroxyphenylacetate + NAD+ + H2O (R03299, EC 1.14.14.9). Catalysed by 4-hydroxyphenylacetate 3-monooxygenase: RPMA_01385.
  2-Carboxy-2,5-dihydro-5-oxofuran-2-acetate <=> 3-Carboxy-cis,cis-muconate (R03307, EC 5.5.1.2). Catalysed by 3-carboxy-cis,cis-muconate cycloisomerase: RPMA_14345, RPMA_19560.
  3-Carboxy-cis,cis-muconate <=> 3,4-Dihydroxybenzoate. 3,4-Dihydroxybenzoate + Oxygen <=> 3-Carboxy-cis,cis-muconate (R01631, EC 1.13.11.3). Catalysed by protocatechuate 3,4-dioxygenase, alpha subunit: pcaG (RPMA_05140); protocatechuate 3,4-dioxygenase, beta subunit: pcaH (RPMA_05145).
  (R)-3-(4-Hydroxyphenyl)lactate <=> 3-(4-Hydroxyphenyl)pyruvate. (R)-3-(4-Hydroxyphenyl)lactate + NAD+ <=> 3-(4-Hydroxyphenyl)pyruvate + NADH + H+ (R03337, EC 1.1.1.237). Catalysed by hydroxycarboxylate dehydrogenase B: RPMA_20140.
  (R)-3-(4-Hydroxyphenyl)lactate <=> 3-(4-Hydroxyphenyl)pyruvate. (R)-3-(4-Hydroxyphenyl)lactate + NADP+ <=> 3-(4-Hydroxyphenyl)pyruvate + NADPH + H+ (R03339, EC 1.1.1.237). Catalysed by hydroxycarboxylate dehydrogenase B: RPMA_20140.
  2-Carboxy-2,5-dihydro-5-oxofuran-2-acetate <=> 2-Oxo-2,3-dihydrofuran-5-acetate. 2-Carboxy-2,5-dihydro-5-oxofuran-2-acetate <=> 2-Oxo-2,3-dihydrofuran-5-acetate + CO2 (R03470, EC 4.1.1.44). Catalysed by 4-carboxymuconolactone decarboxylase: RPMA_19570, RPMA_21395, RPMA_27435.
  2',3'-Cyclic AMP <=> 3'-AMP. 2',3'-Cyclic AMP + H2O <=> 3'-AMP (R03537, EC 3.1.4.16). Catalysed by 2',3'-cyclic-nucleotide 2'-phosphodiesterase: RPMA_22915.
  3'-AMP <=> Adenosine. 3'-AMP + H2O <=> Adenosine + Orthophosphate (R01562, EC 3.1.3.6). Catalysed by 5'/3'-nucleotidase: surE.
  2',3'-Cyclic UMP <=> 3'-UMP. 2',3'-Cyclic UMP + H2O <=> 3'-UMP (R03538, EC 3.1.4.16). Catalysed by 2',3'-cyclic-nucleotide 2'-phosphodiesterase: RPMA_22915.
  3'-UMP <=> Uridine. 3'-UMP + H2O <=> Uridine + Orthophosphate (R01877, EC 3.1.3.6). Catalysed by 5'/3'-nucleotidase: surE.
  Cyanate <=> Carbamate. Cyanate + H+ + HCO3- <=> CO2 + Carbamate (R03546, EC 4.2.1.104). Catalysed by cyanate lyase: cynS (RPMA_19890).
  Carbamate <=> Carbamoyl phosphate. ATP + Carbamate <=> ADP + Carbamoyl phosphate (R01395, EC 6.3.5.5). Catalysed by carbamoyl-phosphate synthase large subunit: carB; carbamoyl-phosphate synthase small subunit: carA.
  L-Selenocysteine <=> L-Alanine + Hydrogen selenide. L-Selenocysteine + Reduced acceptor <=> Hydrogen selenide + L-Alanine + Acceptor (R03599, EC 4.4.1.16). Catalysed by cysteine desulfurase / selenocysteine lyase: RPMA_14170.
  Glutaminyl-tRNA <=> L-Glutamine. ATP + L-Glutamine + tRNA(Gln) <=> AMP + Diphosphate + Glutaminyl-tRNA (R03652, EC 6.1.1.18). Catalysed by glutaminyl-tRNA synthetase: RPMA_16105.
  Aminoacetone <=> Methylglyoxal. Aminoacetone + H2O + Oxygen <=> Methylglyoxal + Ammonia + Hydrogen peroxide (R02529, EC 1.4.3.4). Catalysed by monoamine oxidase: RPMA_02060.
  Phylloquinone <=> Phylloquinol. Phylloquinone + NADH + H+ <=> Phylloquinol + NAD+ (R03816, EC 1.6.5.2). Catalysed by NAD(P)H dehydrogenase (quinone): wrbA; NAD(P)H dehydrogenase (quinone): RPMA_01770.
  Glutaminyl-tRNA <=> L-Glutamyl-tRNA(Gln). Glutaminyl-tRNA + L-Glutamate + Orthophosphate + ADP <=> L-Glutamyl-tRNA(Gln) + L-Glutamine + ATP + H2O (R03905, EC 6.3.5.7). Catalysed by aspartyl-tRNA(Asn)/glutamyl-tRNA(Gln) amidotransferase subunit A: RPMA_04230, RPMA_06985, RPMA_07395, gatA (RPMA_17040), RPMA_20220; aspartyl-tRNA(Asn)/glutamyl-tRNA(Gln) amidotransferase subunit B: gatB (RPMA_17020); aspartyl-tRNA(Asn)/glutamyl-tRNA(Gln) amidotransferase subunit C: gatC (RPMA_17050).
  2',3'-Cyclic CMP <=> 3'-CMP. 2',3'-Cyclic CMP + H2O <=> 3'-CMP (R03929, EC 3.1.4.16). Catalysed by 2',3'-cyclic-nucleotide 2'-phosphodiesterase: RPMA_22915.
  3'-CMP <=> Cytidine. 3'-CMP + H2O <=> Cytidine + Orthophosphate (R02370, EC 3.1.3.6). Catalysed by 5'/3'-nucleotidase: surE.
  2-Hydroxyglutarate <=> 2-Hydroxyglutaryl-CoA. Acetyl-CoA + 2-Hydroxyglutarate <=> Acetate + 2-Hydroxyglutaryl-CoA (R04000, EC 2.8.3.12). Catalysed by glutaconate CoA-transferase, subunit A: RPMA_07575; glutaconate CoA-transferase, subunit B: RPMA_07570.
  3-Hydroxyisovaleryl-CoA <=> 3-Methylcrotonyl-CoA. 3-Hydroxyisovaleryl-CoA <=> 3-Methylcrotonyl-CoA + H2O (R04137, EC 4.2.1.17). Catalysed by enoyl-CoA hydratase: RPMA_10495; 3-hydroxyacyl-CoA dehydrogenase / enoyl-CoA hydratase / 3-hydroxybutyryl-CoA epimerase: RPMA_03140, RPMA_05355.
  (2S,3S)-3-Hydroxy-2-methylbutanoyl-CoA <=> 2-Methylacetoacetyl-CoA. (2S,3S)-3-Hydroxy-2-methylbutanoyl-CoA + NAD+ <=> 2-Methylacetoacetyl-CoA + NADH + H+ (R04203, EC 1.1.1.35). Catalysed by 3-hydroxyacyl-CoA dehydrogenase / enoyl-CoA hydratase / 3-hydroxybutyryl-CoA epimerase: RPMA_03140, RPMA_05355.
  (2S,3S)-3-Hydroxy-2-methylbutanoyl-CoA <=> 2-Methylbut-2-enoyl-CoA. (2S,3S)-3-Hydroxy-2-methylbutanoyl-CoA <=> 2-Methylbut-2-enoyl-CoA + H2O (R04204, EC 4.2.1.17). Catalysed by enoyl-CoA hydratase: RPMA_10495; 3-hydroxyacyl-CoA dehydrogenase / enoyl-CoA hydratase / 3-hydroxybutyryl-CoA epimerase: RPMA_03140, RPMA_05355.
  2-Methylbut-2-enoyl-CoA <=> (S)-2-Methylbutanoyl-CoA. (S)-2-Methylbutanoyl-CoA + Acceptor <=> 2-Methylbut-2-enoyl-CoA + Reduced acceptor (R03172, EC 1.3.8.7). Catalysed by acyl-CoA dehydrogenase: RPMA_00615, RPMA_04225, RPMA_07730, RPMA_08015, RPMA_11710, RPMA_17865, RPMA_25635, RPMA_25640, RPMA_26165.
  O-1-Alk-1-enyl-2-acyl-sn-glycero-3-phosphoethanolamine <=> 2-Acyl-1-(1-alkenyl)-sn-glycero-3-phosphate. O-1-Alk-1-enyl-2-acyl-sn-glycero-3-phosphoethanolamine + H2O <=> 2-Acyl-1-(1-alkenyl)-sn-glycero-3-phosphate + Ethanolamine (R07385, EC 3.1.4.4). Catalysed by phospholipase D1/2: RPMA_06535.
  Cortolone <=> Tetrahydrocortisone. Cortolone + NAD+ <=> Tetrahydrocortisone + NADH + H+ (R04831, EC 1.1.1.53). Catalysed by 3alpha(or 20beta)-hydroxysteroid dehydrogenase: RPMA_26175.
  Cortol <=> Urocortisol. Cortol + NAD+ <=> Urocortisol + NADH + H+ (R04834, EC 1.1.1.53). Catalysed by 3alpha(or 20beta)-hydroxysteroid dehydrogenase: RPMA_26175.
  Pregnanediol <=> Pregnanolone. Pregnanediol + NAD+ <=> Pregnanolone + NADH + H+ (R04847, EC 1.1.1.53). Catalysed by 3alpha(or 20beta)-hydroxysteroid dehydrogenase: RPMA_26175.
  3-(3-Hydroxyphenyl)propanoic acid <=> 3-(2,3-Dihydroxyphenyl)propanoate. 3-(3-Hydroxyphenyl)propanoic acid + Oxygen + NADH + H+ <=> 3-(2,3-Dihydroxyphenyl)propanoate + H2O + NAD+ (R06786, EC 1.14.13.127). Catalysed by 3-(3-hydroxy-phenyl)propionate hydroxylase: RPMA_02700.
  Phenylpropanoate <=> cis-3-(Carboxy-ethyl)-3,5-cyclo-hexadiene-1,2-diol. Phenylpropanoate + Oxygen + NADH + H+ <=> cis-3-(Carboxy-ethyl)-3,5-cyclo-hexadiene-1,2-diol + NAD+ (R06782, EC 1.14.12.19). Catalysed by 3-phenylpropionate/trans-cinnamate dioxygenase ferredoxin reductase component: RPMA_22785, RPMA_26270.
  5-Hydroxyindoleacetaldehyde <=> 5-Hydroxyindoleacetate. 5-Hydroxyindoleacetaldehyde + NAD+ + H2O <=> 5-Hydroxyindoleacetate + H+ + NADH (R04903, EC 1.2.1.3). Catalysed by aldehyde dehydrogenase (NAD+): RPMA_08110, RPMA_08120, RPMA_10335.
  5-Hydroxykynurenamine <=> 4,6-Dihydroxyquinoline. 5-Hydroxykynurenamine + H2O + Oxygen <=> 4,6-Dihydroxyquinoline + Ammonia + Hydrogen peroxide + H2O (R04908, EC 1.4.3.4). Catalysed by monoamine oxidase: RPMA_02060.
  L-Selenocystathionine <=> Selenohomocysteine. L-Selenocystathionine + H2O <=> Selenohomocysteine + Ammonia + Pyruvate (R04941, EC 4.4.1.13). Catalysed by cysteine-S-conjugate beta-lyase: metC.
  Selenohomocysteine <=> L-Selenomethionine. Selenohomocysteine + 5-Methyltetrahydropteroyltri-L-glutamate <=> L-Selenomethionine + Tetrahydropteroyltri-L-glutamate (R09365, EC 2.1.1.14). Catalysed by 5-methyltetrahydropteroyltriglutamate--homocysteine methyltransferase: RPMA_19265.
  L-Selenomethionine <=> Selenomethionyl-tRNA(Met). ATP + L-Selenomethionine + tRNA(Met) <=> AMP + Diphosphate + Selenomethionyl-tRNA(Met) (R04773, EC 6.1.1.10). Catalysed by methionyl-tRNA synthetase: RPMA_14975.
  2',3'-Cyclic GMP <=> Guanosine 3'-phosphate. 2',3'-Cyclic GMP + H2O <=> Guanosine 3'-phosphate (R05135, EC 3.1.4.16). Catalysed by 2',3'-cyclic-nucleotide 2'-phosphodiesterase: RPMA_22915.
  Guanosine 3'-phosphate <=> Guanosine. Guanosine 3'-phosphate + H2O <=> Guanosine + Orthophosphate (R02148, EC 3.1.3.6). Catalysed by 5'/3'-nucleotidase: surE.
  trans-3-Chloroacrylic acid <=> trans-3-Chloroallyl aldehyde. trans-3-Chloroallyl aldehyde + H2O <=> trans-3-Chloroacrylic acid + 2 H+ (R05237, EC 1.2.1.3). Catalysed by aldehyde dehydrogenase (NAD+): RPMA_08110, RPMA_08120, RPMA_10335.
  trans-3-Chloroallyl aldehyde <=> trans-3-Chloro-2-propene-1-ol. trans-3-Chloro-2-propene-1-ol + NAD+ <=> trans-3-Chloroallyl aldehyde + NADH + H+ (R05233, EC 1.1.1.1). Catalysed by alcohol dehydrogenase: RPMA_20995; S-(hydroxymethyl)glutathione dehydrogenase / alcohol dehydrogenase: RPMA_04785, RPMA_11725; alcohol dehydrogenase, propanol-preferring: RPMA_20995, RPMA_13300.
  cis-3-Chloroacrylic acid <=> cis-3-Chloroallyl aldehyde. cis-3-Chloroallyl aldehyde + H2O <=> cis-3-Chloroacrylic acid + 2 H+ (R05238, EC 1.2.1.3). Catalysed by aldehyde dehydrogenase (NAD+): RPMA_08110, RPMA_08120, RPMA_10335.
  cis-3-Chloroallyl aldehyde <=> cis-3-Chloro-2-propene-1-ol. cis-3-Chloro-2-propene-1-ol + NAD+ <=> cis-3-Chloroallyl aldehyde + NADH + H+ (R05234, EC 1.1.1.1). Catalysed by alcohol dehydrogenase: RPMA_20995; S-(hydroxymethyl)glutathione dehydrogenase / alcohol dehydrogenase: RPMA_04785, RPMA_11725; alcohol dehydrogenase, propanol-preferring: RPMA_20995, RPMA_13300.
  Chloroacetic acid <=> Chloroacetaldehyde. Chloroacetaldehyde + NAD+ + H2O <=> Chloroacetic acid + NADH + H+ (R05286, EC 1.2.1.3). Catalysed by aldehyde dehydrogenase (NAD+): RPMA_08110, RPMA_08120, RPMA_10335.
  Chloroacetic acid <=> Glycolate. Chloroacetic acid + H2O <=> Glycolate + Hydrochloric acid (R05287, EC 3.8.1.2). Catalysed by 2-haloacid dehalogenase: RPMA_14330.
  2-Chloromaleylacetate <=> 2-Maleylacetate. 2-Chloromaleylacetate + NADH <=> 2-Maleylacetate + NAD+ + Cl- (R05355, EC 1.3.1.32). Catalysed by maleylacetate reductase: RPMA_03600, RPMA_07265.
  Fluorene <=> Fluoren-9-ol. Fluorene + Oxygen + NADH + H+ <=> Fluoren-9-ol + NAD+ + H2O (R05422, EC 1.14.12.12, 1.14.12.-). Catalysed by naphthalene 1,2-dioxygenase ferredoxin component: RPMA_26285.
  4-Chlorocatechol <=> 5-Chloro-2-hydroxymuconic semialdehyde. 4-Chlorocatechol + Oxygen <=> 5-Chloro-2-hydroxymuconic semialdehyde (R05406, EC 1.13.11.2). Catalysed by catechol 2,3-dioxygenase: RPMA_21630, RPMA_27440.
  1-Carboxybiuret <=> Urea-1,3-dicarboxylate. 1-Carboxybiuret + H2O <=> Urea-1,3-dicarboxylate + Ammonia (R12333, EC 3.5.1.131). Catalysed by 1-carboxybiuret hydrolase: RPMA_27335.
  D-Galactarate <=> 5-Dehydro-4-deoxy-D-glucarate. D-Galactarate <=> 5-Dehydro-4-deoxy-D-glucarate + H2O (R05608, EC 4.2.1.42). Catalysed by galactarate dehydratase: garD (RPMA_02920).
  L-Allothreonine <=> Glycine. L-Allothreonine <=> Glycine + Acetaldehyde (R06171, EC 4.1.2.48). Catalysed by threonine aldolase: RPMA_19690.
  (R,R)-Tartaric acid <=> 2-Hydroxy-3-oxosuccinate. (R,R)-Tartaric acid + NAD+ <=> 2-Hydroxy-3-oxosuccinate + NADH + H+ (R06180, EC 1.1.1.93). Catalysed by tartrate dehydrogenase/decarboxylase / D-malate dehydrogenase: RPMA_04250, RPMA_05820.
  Anthracene <=> Anthracene-cis-1,2-dihydrodiol. Anthracene + Oxygen + NADH + H+ <=> Anthracene-cis-1,2-dihydrodiol + NAD+ (R07704, EC 1.14.12.12). Catalysed by naphthalene 1,2-dioxygenase ferredoxin component: RPMA_26285.
  2-Fluorobenzoate <=> 2-Fluorocyclohexadiene-cis,cis-1,2-diol-1-carboxylate. 2-Fluorobenzoate + NADH + H+ + Oxygen <=> 2-Fluorocyclohexadiene-cis,cis-1,2-diol-1-carboxylate + NAD+ (R08100, EC 1.14.12.10). Catalysed by benzoate/toluate 1,2-dioxygenase subunit alpha: RPMA_26275; benzoate/toluate 1,2-dioxygenase subunit beta: RPMA_26280.
  3-Fluorobenzoate <=> 5-Fluorocyclohexadiene-cis,cis-1,2-diol-1-carboxylate. 3-Fluorobenzoate + NADH + H+ + Oxygen <=> 5-Fluorocyclohexadiene-cis,cis-1,2-diol-1-carboxylate + NAD+ (R08109, EC 1.14.12.10). Catalysed by benzoate/toluate 1,2-dioxygenase subunit alpha: RPMA_26275; benzoate/toluate 1,2-dioxygenase subunit beta: RPMA_26280.
  4-Fluorobenzoate <=> 4-Fluorocyclohexadiene-cis,cis-1,2-diol-1-carboxylate. 4-Fluorobenzoate + NADH + H+ + Oxygen <=> 4-Fluorocyclohexadiene-cis,cis-1,2-diol-1-carboxylate + NAD+ (R08110, EC 1.14.12.10). Catalysed by benzoate/toluate 1,2-dioxygenase subunit alpha: RPMA_26275; benzoate/toluate 1,2-dioxygenase subunit beta: RPMA_26280.
  FADH2 <=> FAD. FADH2 + NAD+ <=> FAD + NADH + H+ (R09748, EC 1.5.1.36). Catalysed by 4-hydroxyphenylacetate 3-hydroxylase, reductase component: RPMA_17205.
  Reduced riboflavin <=> Riboflavin. Reduced riboflavin + NAD+ <=> Riboflavin + NADH + H+ (R09750, EC 1.5.1.36). Catalysed by 4-hydroxyphenylacetate 3-hydroxylase, reductase component: RPMA_17205.
  Linamarin <=> Acetone cyanohydrin. Linamarin + H2O <=> Acetone cyanohydrin + beta-D-Glucose (R10040, EC 3.2.1.21). Catalysed by beta-glucosidase: RPMA_18065.
  Biotin sulfoxide <=> Biotin. Biotin sulfoxide + NADPH + H+ <=> Biotin + NADP+ + H2O (R10127, EC 1.-.-.-). Catalysed by biotin/methionine sulfoxide reductase: RPMA_07565, RPMA_07990.
  2-Dehydro-3-deoxy-L-fuconate <=> 2,4-Diketo-3-deoxy-L-fuconate. 2-Dehydro-3-deoxy-L-fuconate + NAD+ <=> 2,4-Diketo-3-deoxy-L-fuconate + NADH + H+ (R10690, EC 1.1.1.434). Catalysed by 2-dehydro-3-deoxy-L-fuconate 4-dehydrogenase: RPMA_11640.
  (S)-2-Aminobutanoate <=> 2-Oxobutanoate. (S)-2-Aminobutanoate + 2-Oxoglutarate <=> 2-Oxobutanoate + L-Glutamate (R10991, EC 2.6.1.42). Catalysed by branched-chain amino acid aminotransferase: RPMA_22140.
  (S)-2-Aminobutanoate <=> gamma-L-Glutamyl-L-2-aminobutyrate. ATP + L-Glutamate + (S)-2-Aminobutanoate <=> ADP + Orthophosphate + gamma-L-Glutamyl-L-2-aminobutyrate (R10993, EC 6.3.2.2). Catalysed by glutamate---cysteine ligase: RPMA_03155.
  gamma-L-Glutamyl-L-2-aminobutyrate <=> Ophthalmate. ATP + gamma-L-Glutamyl-L-2-aminobutyrate + Glycine <=> ADP + Orthophosphate + Ophthalmate (R10994, EC 6.3.2.3). Catalysed by glutathione synthase: RPMA_01095.
  Oxamate <=> Oxalate. Oxamate + H2O <=> Oxalate + Ammonia (R11617, EC 3.5.1.126). Catalysed by oxamate amidohydrolase: RPMA_25425.
  H. pylori KDO2-lipid IVA <=> Stearoyl-KDO2-lipid IVA. Octadecanoyl-[acyl-carrier protein] + H. pylori KDO2-lipid IVA <=> Stearoyl-KDO2-lipid IVA + Acyl-carrier protein (R12193, EC 2.3.1.-). Catalysed by Kdo2-lipid IVA lauroyltransferase/acyltransferase: RPMA_11510.
  Acyl-[acyl-carrier protein] <=> Acyl phosphate. Acyl-[acyl-carrier protein] + Orthophosphate <=> Acyl phosphate + Acyl-carrier protein (R12240, EC 2.3.1.274). Catalysed by phosphate acyltransferase: plsX (RPMA_16585).
  Daidzin <=> Daidzein. Daidzin + H2O <=> Daidzein + beta-D-Glucose (R13051, EC 3.2.1.21). Catalysed by beta-glucosidase: RPMA_18065.
  Triuret <=> 1-Carboxybiuret. Triuret + H2O <=> 1-Carboxybiuret + Ammonia (R13636, EC 3.5.2.-). Catalysed by triuret hydrolase: RPMA_02785.
  Acyl-[acyl-carrier protein] + Malonyl-[acyl-carrier protein] <=> 3-Oxoacyl-[acyl-carrier protein] + CO2 + Acyl-carrier protein (R02768, EC 2.3.1.179, 2.3.1.41). Catalysed by 3-oxoacyl-[acyl-carrier-protein] synthase I: RPMA_00300; 3-oxoacyl-[acyl-carrier-protein] synthase II: RPMA_11520, RPMA_11525.

[Other genes on the map]
  ccoN (RPMA_00120): cytochrome-c oxidase, cbb3-type subunit I [K00404; EC 7.1.1.9]
  ccoN (RPMA_25910): cytochrome-c oxidase, cbb3-type subunit I [K00404; EC 7.1.1.9]
  ccoO (RPMA_00115): cytochrome-c oxidase, cbb3-type subunit II [K00405]
  ccoO (RPMA_25905): cytochrome-c oxidase, cbb3-type subunit II [K00405]
  ccoP (RPMA_00105): cytochrome-c oxidase, cbb3-type subunit III [K00406]
  RPMA_00110: cbb3-type cytochrome c oxidase subunit 3 [K00407]
  RPMA_25900: cbb3-type cytochrome c oxidase subunit 3 [K00407]
  RPMA_05580: cytochrome C [K00410]
  petA (RPMA_05575): ubiquinol-cytochrome c reductase iron-sulfur subunit [K00411; EC 7.1.1.8]
  RPMA_03300: F0F1 ATP synthase subunit A [K02108]
  RPMA_06610: F0F1 ATP synthase subunit A [K02108]
  RPMA_03285: ATP F0F1 synthase subunit B [K02109]
  RPMA_03290: F0F1 ATP synthase subunit B' [K02109]
  RPMA_03295: F0F1 ATP synthase subunit C [K02110]
  RPMA_00515: F0F1 ATP synthase subunit alpha [K02111; EC 7.1.2.2, 7.2.2.1]
  atpD (RPMA_00505): F0F1 ATP synthase subunit beta [K02112; EC 7.1.2.2, 7.2.2.1]
  RPMA_00520: F0F1 ATP synthase subunit delta [K02113]
  RPMA_00500: F0F1 ATP synthase subunit epsilon [K02114]
  RPMA_00510: F0F1 ATP synthase subunit gamma [K02115]
  RPMA_03235: cytochrome c oxidase assembly protein [K02258]
  ctaD (RPMA_03220): cytochrome c oxidase subunit I [K02274; EC 7.1.1.9]
  coxB (RPMA_03215): cytochrome c oxidase subunit II [K02275; EC 7.1.1.9]
  RPMA_03240: cytochrome c oxidase subunit 3 [K02276; EC 7.1.1.9]
  cyoC (RPMA_00055): cytochrome o ubiquinol oxidase subunit III [K02299]
  RPMA_26300: cytochrome o ubiquinol oxidase subunit III [K02299]
  cyoD (RPMA_00050): cytochrome o ubiquinol oxidase subunit IV [K02300]
  cyoD (RPMA_26295): cytochrome o ubiquinol oxidase subunit IV [K02300]
  waaF (RPMA_10205): lipopolysaccharide heptosyltransferase II [K02843; EC 2.4.99.24]
  RPMA_15550: cytoplasmic chaperone TorD family protein [K03533]
  RPMA_09115: penicillin-binding protein 2 [K03587; EC 3.4.16.4]
  RPMA_05080: monofunctional biosynthetic peptidoglycan transglycosylase [K03814; EC 2.4.99.28]
  RPMA_13040: NAD(P)/FAD-dependent oxidoreductase [K03885; EC 1.6.5.9]
  RPMA_13905: NAD(P)/FAD-dependent oxidoreductase [K03885; EC 1.6.5.9]
  RPMA_10805: PBP1A family penicillin-binding protein [K05366; EC 2.4.99.28, 3.4.16.4]
  RPMA_14050: penicillin-binding protein 1A [K05366; EC 2.4.99.28, 3.4.16.4]
  RPMA_14990: D-alanyl-D-alanine carboxypeptidase [K07258; EC 3.4.16.4]
  RPMA_17300: peptidase M15 [K07258; EC 3.4.16.4]
  RPMA_07680: cytochrome c family protein [K08738]
  RPMA_22525: cytochrome c family protein [K08738]
  RPMA_23445: cytochrome c family protein [K08738]

This pathway is Metabolic pathways - Tardiphaga alba.
KEGG pathway talz01100

[Modules complete in this genome]
  Valine/isoleucine biosynthesis, pyruvate => valine / 2-oxobutanoate => isoleucine (M00019)
  Serine biosynthesis, glycerate-3P => serine (M00020)
  Cysteine biosynthesis, serine => cysteine (M00021)
  Shikimate pathway, phosphoenolpyruvate + erythrose-4P => chorismate (M00022)
  Tryptophan biosynthesis, chorismate => tryptophan (M00023)
  Tetrahydrofolate biosynthesis, GTP => THF (M00126)
  Ornithine biosynthesis, glutamate => ornithine (M00028)
  Adenine ribonucleotide biosynthesis, IMP => ADP,ATP (M00049)
  Guanine ribonucleotide biosynthesis, IMP => GDP,GTP (M00050)
  Pyrimidine ribonucleotide biosynthesis, UMP => UDP/UTP,CDP/CTP (M00052)
  Cytochrome c oxidase, cbb3-type (M00156)
  Polyamine biosynthesis, arginine => ornithine => putrescine (M00134)
  Deoxyribonucleotide biosynthesis, ADP/GDP/CDP/UDP => dATP/dGTP/dCTP/dUTP (M00053)
  beta-Oxidation, acyl-CoA synthesis (M00086)
  NADH:quinone oxidoreductase, prokaryotes (M00144)
  Succinate dehydrogenase, prokaryotes (M00149)
  Citrate cycle, first carbon oxidation, oxaloacetate => 2-oxoglutarate (M00010)
  Citrate cycle, second carbon oxidation, 2-oxoglutarate => oxaloacetate (M00011)
  Glyoxylate cycle (M00012)
  Glycolysis, core module involving three-carbon compounds (M00002)
  Pentose phosphate pathway (Pentose phosphate cycle) (M00004)
  PRPP biosynthesis, ribose-5P => PRPP (M00005)
  Pentose phosphate pathway, oxidative phase, glucose-6P => ribulose-5P (M00006)
  Glutathione biosynthesis, glutamate => glutathione (M00118)
  Pentose phosphate pathway, non-oxidative phase, fructose-6P => ribose-5P (M00007)
  Citrate cycle (TCA cycle, Krebs cycle) (M00009)
  Lysine biosynthesis, succinyl-DAP pathway, aspartate => lysine (M00016)
  Threonine biosynthesis, aspartate => homoserine => threonine (M00018)
  Coenzyme A biosynthesis, pantothenate => CoA (M00120)
  Cobalamin biosynthesis, cobyrinate a,c-diamide => cobalamin (M00122)
  Propanoyl-CoA metabolism, propanoyl-CoA => succinyl-CoA (M00741)
  Cytochrome bc1 complex respiratory unit (M00151)
  Cytochrome c oxidase, prokaryotes (M00155)
  Cytochrome o ubiquinol oxidase (M00417)
  Assimilatory nitrate reduction, nitrate => ammonia (M00531)
  Sulfur oxidation, SOX system, thiosulfate => sulfate (M00595)
  Isoleucine biosynthesis, threonine => 2-oxobutanoate => isoleucine (M00570)
  F-type ATPase, prokaryotes and chloroplasts (M00157)
  Leucine biosynthesis, 2-oxoisovalerate => 2-oxoisocaproate (M00432)
  Fatty acid biosynthesis, initiation (M00082)
  Fatty acid biosynthesis, elongation (M00083)
  CAM (Crassulacean acid metabolism), dark (M00168)
  Pyruvate oxidation, pyruvate => acetyl-CoA (M00307)
  beta-Oxidation (M00087)
  Phosphatidylcholine (PC) biosynthesis, PE => PC (M00091)
  Phosphatidylethanolamine (PE) biosynthesis, PA => PS => PE (M00093)
  CAM (Crassulacean acid metabolism), light (M00169)
  Arginine biosynthesis, ornithine => arginine (M00844)
  Lipoic acid biosynthesis, plants and bacteria, octanoyl-ACP => dihydrolipoyl-E2/H (M00881)
  Molybdenum cofactor biosynthesis, GTP => molybdenum cofactor (M00880)
  Pyrimidine deoxyribonucleotide biosynthesis, UDP => dTTP (M00938)
  Guanine ribonucleotide degradation, GMP => Urate (M00959)
  UDP-GlcNAc biosynthesis, prokaryotes, Fru-6P => UDP-GlcNAc (M00909)
  Adenine ribonucleotide degradation, AMP => Urate (M00958)
  UDP-MurNAc biosynthesis, Fru-6P => UDP-MurNAc (M00995)
  UDP-GlcA/GalA biosynthesis, UDP-Glc => UDP-GlcA => UDP-GalA (M00999)
  Sulfide oxidation, sulfide => sulfur (M00985)
  GDP-Man biosynthesis, Fru-6P => GDP-Man (M01000)
